# Cardiolipin Biosynthesis CL(i-15:0/a-17:0/21:0/22:0) (SMP0422336, PW435662)

Organism: Mus musculus
Category: Metabolite Pathway / Metabolic
Propagated by homology from PW374833

## Summary
Cardiolipin (CL) is an important component of the inner mitochondrial membrane where it constitutes about 20% of the total lipid composition. It is essential for the optimal function of numerous enzymes that are involved in mitochondrial energy metabolism (Wikipedia). Cardiolipin biosynthesis occurs mainly in the mitochondria, but there also exists an alternative synthesis route for CDP-diacylglycerol that takes place in the endoplasmic reticulum. This second route may supplement this pathway. All membrane-localized enzymes are coloured dark green in the image. First, dihydroxyacetone phosphate (or glycerone phosphate) from glycolysis is used by the cytosolic enzyme glycerol-3-phosphate dehydrogenase [NAD(+)] to synthesize sn-glycerol 3-phosphate. Second, the mitochondrial outer membrane enzyme glycerol-3-phosphate acyltransferase esterifies an acyl-group to the sn-1 position of sn-glycerol 3-phosphate to form 1-acyl-sn-glycerol 3-phosphate (lysophosphatidic acid or LPA). Third, the enzyme 1-acyl-sn-glycerol-3-phosphate acyltransferase converts LPA into phosphatidic acid (PA or 1,2-diacyl-sn-glycerol 3-phosphate) by esterifying an acyl-group to the sn-2 position of the glycerol backbone. PA is then transferred to the inner mitochondrial membrane to continue cardiolipin synthesis. Fourth, magnesium-dependent phosphatidate cytidylyltransferase catalyzes the conversion of PA into CDP-diacylglycerol. Fifth, CDP-diacylglycerol--glycerol-3-phosphate 3-phosphatidyltransferase synthesizes phosphatidylglycerophosphate (PGP). Sixth, phosphatidylglycerophosphatase and protein-tyrosine phosphatase dephosphorylates PGP to form phosphatidylglycerol (PG). Last, cardiolipin synthase catalyzes the synthesis of cardiolipin by transferring a phosphatidyl group from a second CDP-diacylglycerol to PG. It requires a divalent metal cation cofactor.

## Reactions among these elements
1. Dihydroxyacetone phosphate + NADH => Glycerol 3-phosphate + NAD; enzyme: Glycerol-3-phosphate dehydrogenase [NAD(+)], cytoplasmic (Gpd1)
2. Isopentadecanoyl-CoA + Glycerol 3-phosphate => Coenzyme A + LysoPA(i-15:0/0:0); enzyme: Glycerol-3-phosphate acyltransferase

## Proteins
Glycerol-3-phosphate dehydrogenase [NAD(+)], cytoplasmic (Gpd1, P13707); Glycerol-3-phosphate dehydrogenase [NAD(+)], cytoplasmic (Gpd1, Q5DTS5); 1-Acyl-sn-glycerol-3-phosphate acyltransferase epsilon (Agpat5, Q9D1E8); 1-acyl-sn-glycerol-3-phosphate acyltransferase epsilon (Agpat5, Q8CGN6); Phosphatidate cytidylyltransferase 2 (Cds2, Q99L43); Phosphatidate cytidylyltransferase 2 (Cds2, Q6NSU1); CDP-diacylglycerol--glycerol-3-phosphate 3-phosphatidyltransferase, mitochondrial (Pgs1, Q8BHF7); CDP-diacylglycerol--glycerol-3-phosphate 3-phosphatidyltransferase, mitochondrial (Pgs1, Q8R4R7); Phosphatidylglycerophosphatase and protein-tyrosine phosphatase 1 (Ptpmt1, Q66GT5); Phosphatidylglycerophosphatase and protein-tyrosine phosphatase 1 (Ptpmt1, Q9D622); Glycerol-3-phosphate acyltransferase; Cardiolipin synthase

## Genes in the diagram
Gpam, Crls1

## Metabolites
Anteisoheptadecanoyl-CoA; CDP-DG(i-15:0/a-17:0); Coenzyme A; Cytidine monophosphate; Cytidine triphosphate; Dihydroxyacetone phosphate; Glycerol 3-phosphate; Hydrogen Ion; Isopentadecanoyl-CoA; LysoPA(i-15:0/0:0); NAD; NADH; PG(16:0/16:0); Phosphate; Pyrophosphate; Water

## References
PMID 3027100, PMID 3755721, PMID 3015943, PMID 1721057, PMID 16682971, PMID 16141072